585538.3 (emmamglass/PATHGENN): Drug metabolism - cytochrome P450
Organism: Helicobacter pylori 83
3 reactions and 1 gene.
The model file names no subsystems; reactions are grouped by the subsystem or pathway that their identifiers have in BiGG, VMH, KEGG or MetaCyc, so a group may be only a fragment of its pathway.
Identifiers like hya:HY04AAS1_1631 are KEGG genes, often of other species, which seem to stand in for this genome's matching genes.

reaction | equation | compartment | EC | gene rule | PMID
2-phenyl-1,3-propanediol monocarbamate:NAD+ oxidoreductase | 2-Phenyl-1,3-propanediol monocarbamate + NAD ⇌ 3-Carbamoyl-2-phenylpropionaldehyde + NADH + H+ | cytosol | 1.1.1.1 | hya:HY04AAS1_1631 | -
4-hydroxy-5-phenyltetrahydro-1,3-oxazin-2-one:NAD+ oxidoreductase | 4-Hydroxy-5-phenyltetrahydro-1,3-oxazin-2-one + NAD → 5-Phenyl-1,3-oxazinane-2,4-dione + NADH + H+ | cytosol | 1.1.1.1 | hya:HY04AAS1_1631 | -
alcophosphamide:NAD+ oxidoreductase | Aldophosphamide + NADH + H+ ⇌ Alcophosphamide + NAD | cytosol | 1.1.1.1 | hya:HY04AAS1_1631 | -